Carbon fixation in photosynthetic organisms in Lacticaseibacillus rhamnosus
Subsystem of Lactobacillus rhamnosus strain 24 (Tjmoutinho/Lactobacillus), a genome-scale metabolic model of Lacticaseibacillus rhamnosus. It holds 3 reactions and 5 genes.
The model file names no subsystems; reactions are grouped by the subsystem or pathway that their identifiers have in BiGG, VMH, KEGG or MetaCyc, so a group may be only a fragment of its pathway.

reaction | equation | compartment | EC | gene rule | PMID
rxn01334_c: Sedoheptulose 1,7-bisphosphate D-glyceraldehyde-3-phosphate-lyase | Sedoheptulose 1,7-bisphosphate <-> Glycerone-phosphate + D-Erythrose4-phosphate | cytosol | 4.1.2.-, 4.1.2.13 | 47715__SBML_DOTCSBML_DOT__peg_._2403 or 47715__SBML_DOTCSBML_DOT__peg_._287 or 47715__SBML_DOTCSBML_DOT__peg_._942 | -
rxn01345_c: Sedoheptulose 1,7-bisphosphate 1-phosphohydrolase | H2O + Sedoheptulose 1,7-bisphosphate -> Phosphate + Sedoheptulose7-phosphate | cytosol | 3.1.3.11, 3.1.3.37 | 47715__SBML_DOTCSBML_DOT__peg_._1551 | -
rxn00548_c: D-fructose-6-phosphate D-erythrose-4-phosphate-lyase (adding phosphate; acetyl-phosphate-forming) | Phosphate + D-fructose-6-phosphate -> H2O + Acetylphosphate + D-Erythrose4-phosphate | cytosol | 4.1.2.22 | 47715__SBML_DOTCSBML_DOT__peg_._935 | -

Genes: 47715__SBML_DOTCSBML_DOT__peg_._2403, 47715__SBML_DOTCSBML_DOT__peg_._287, 47715__SBML_DOTCSBML_DOT__peg_._942, 47715__SBML_DOTCSBML_DOT__peg_._1551, 47715__SBML_DOTCSBML_DOT__peg_._935